Glycine, serine, alanine, and threonine metabolism in Salmonella enterica subsp enterica serovar Enteritidis str CDC 2010K 1745
Subsystem of AGORA2 Salmonella enterica subsp enterica serovar Enteritidis str CDC 2010K 1745, a genome-scale metabolic model of Salmonella enterica subsp enterica serovar Enteritidis str CDC 2010K 1745, version 2.01. It holds 18 reactions and 24 genes.

1. aspartate kinase, irreversible (ASPKi)
   L-aspartate + ATP -> 4-Phospho-L-aspartate + ADP  (cytosol)
   Genes: 886727.3.340.peg or 886727.3.3645.peg or 886727.3.624.peg

2. aspartate-semialdehyde dehydrogenase (ASAD), EC 1.2.1.11
   L-Aspartate 4-semialdehyde + Nicotinamide adenine dinucleotide phosphate + hydrogenphosphate <-> 4-Phospho-L-aspartate + proton + Nicotinamide adenine dinucleotide phosphate - reduced  (cytosol)
   Genes: 886727.3.3111_2.peg
   MetaNetX MNXR832

3. Choline sulfate sulfohydrolase (CHOLSH), EC 3.1.6.6
   Choline sulfate + Water -> Choline + proton + sulfate  (cytosol)
   Genes: SEEE1745_RS27870
   MetaNetX MNXR1156

4. homoserine dehydrogenase (NADH) (HSDx), EC 1.1.1.3
   L-homoserine + Nicotinamide adenine dinucleotide <-> L-Aspartate 4-semialdehyde + proton + Nicotinamide adenine dinucleotide - reduced  (cytosol)
   Genes: 886727.3.340_1.peg or 886727.3.624_1.peg
   MetaNetX MNXR3044

5. homoserine dehydrogenase (NADPH) (HSDy), EC 1.1.1.3
   L-homoserine + Nicotinamide adenine dinucleotide phosphate <-> L-Aspartate 4-semialdehyde + proton + Nicotinamide adenine dinucleotide phosphate - reduced  (cytosol)
   Genes: 886727.3.340.peg or 886727.3.624.peg
   MetaNetX MNXR3045

6. homoserine kinase (HSK), EC 2.7.1.39
   ATP + L-homoserine -> ADP + proton + O-phosphonato-L-homoserine(2-)  (cytosol)
   Genes: 886727.3.339_6.peg
   Rhea 13988; KEGG R01771; MetaNetX MNXR100737

7. Threonine Synthase (THRS), EC 4.2.3.1
   Water + O-phosphonato-L-homoserine(2-) -> hydrogenphosphate + L-threonine  (cytosol)
   Genes: 886727.3.338.peg
   KEGG R01466; MetaNetX MNXR104846

8. Threonine aldolase (THRAi)
   L-threonine -> Acetaldehyde + Glycine  (cytosol)
   Genes: 886727.3.3361.peg

9. glycine-cleavage complex (GCCa), EC 1.4.4.2
   Glycine + proton + Lipoylprotein -> S-Aminomethyldihydrolipoylprotein + Carbon dioxide  (cytosol)
   Genes: SEEE1745_RS35250
   MetaNetX MNXR55549

10. glycine cleavage complex (GCCb), EC 2.1.2.10
   S-Aminomethyldihydrolipoylprotein + 5,6,7,8-Tetrahydrofolate -> Dihydrolipolprotein + 5,10-Methylenetetrahydrofolate + Ammonium  (cytosol)
   Genes: SEEE1745_RS35240 and SEEE1745_RS35245
   MetaNetX MNXR82977

11. glycine-cleavage complex (GCCc), EC 1.8.1.4
   Dihydrolipolprotein + Nicotinamide adenine dinucleotide -> proton + Lipoylprotein + Nicotinamide adenine dinucleotide - reduced  (cytosol)
   Genes: (SEEE1745_RS35250 and SEEE1745_RS35245) or (SEEE1745_RS35245 and unknown genes
   MetaNetX MNXR2572

12. Glycine Hydroxymethyltransferase, Reversible (GHMT2r), EC 2.1.2.1
   L-serine + 5,6,7,8-Tetrahydrofolate <-> Glycine + Water + 5,10-Methylenetetrahydrofolate  (cytosol)
   Genes: 886727.3.2021.peg or 886727.3.629.peg
   Rhea 15484; KEGG R00945; MetaNetX MNXR100142

13. glycine C-acetyltransferase irreversible (GLYATi)
   Acetyl-CoA + Glycine -> L-2-amino-3-oxobutanoic acid + Coenzyme A  (cytosol)
   Genes: 886727.3.675_4.peg

14. L-threonine dehydrogenase (THRD), EC 1.1.1.103
   Nicotinamide adenine dinucleotide + L-threonine -> L-2-amino-3-oxobutanoic acid + proton + Nicotinamide adenine dinucleotide - reduced  (cytosol)
   Genes: 886727.3.674.peg
   MetaNetX MNXR69968

15. L-Threonine Deaminase (THRD_L), EC 4.3.1.19
   L-threonine -> 2-Oxobutanoate + Ammonium  (cytosol)
   Genes: 886727.3.147_3.peg or 886727.3.2176_2.peg
   KEGG R00996; MetaNetX MNXR104714

16. Phosphoserine Transaminase (PSERT), EC 2.6.1.52
   3-phosphonatooxypyruvate(3-) + L-glutamate -> 2-Oxoglutarate + O-Phospho-L-serine  (cytosol)
   Genes: 886727.3.1708_2.peg
   Rhea 14332; KEGG R04173; MetaNetX MNXR103225

17. Phosphoserine Phosphatase (L-Serine) (PSP_L), EC 3.1.3.3
   Water + O-Phospho-L-serine -> hydrogenphosphate + L-serine  (cytosol)
   Genes: 886727.3.1038_4.peg or 886727.3.362_4.peg or 886727.3.363_4.peg
   Rhea 21211; KEGG R00582; MetaNetX MNXR103260

18. d_Serine deaminase (SERD_D), EC 4.3.1.18
   D-serine -> Ammonium + Pyruvate  (cytosol)
   Genes: SEEE1745_RS27700
   MetaNetX MNXR84189